AGORA 1.03 Afipia birgiae 34632: Tyrosine metabolism
Organism: Afipia birgiae 34632
11 reactions and 12 genes.

1. 3, 4-Dihydroxyphenylethyleneglycol:NAD+ Oxidoreductase (34DHOXPEGOX), EC 1.1.1.1
   3,4-Dihydroxymandelaldehyde + H+ + NADH <-> 3,4-Dihydroxyphenylethyleneglycol + NAD+  (cytosol)
   Genes: g.25402.CDS.2826 or g.25402.CDS.483 or g.25402.CDS.2244 or g.25402.CDS.2992 or g.25402.CDS.3683

2. 3-Hydroxy-L-Tyrosine Carboxy-Lyase (3HLYTCL), EC 4.1.1.28
   L-dopa + H+ -> CO2 + dopaminium(1+)  (cytosol)
   Genes: g.25402.CDS.2624

3. 3-Hydroxyphenylacetate,NADH:oxygen oxidoreductase (3-hydroxylating) (3HPHACOX)
   3-Hydroxyphenylacetate + H+ + NADH + O2 -> (3,4-dihydroxyphenyl)acetate + H2O + NAD+  (cytosol)
   Genes: g.25402.CDS.225

4. 4-hydroxyphenylacetate,nadh[c]:oxygen oxidoreductase (3-hydroxylating) (4HP34DHPD)
   4-hydroxyphenylacetate + H+ + NADH + O2 -> (3,4-dihydroxyphenyl)acetate + H2O + NAD+  (cytosol)
   Genes: g.25402.CDS.225

5. Arogenate dehydrogenase (NAD+) (L_AROND)
   L-Arogenate + NAD+ <-> CO2 + NADH + L-tyrosine  (cytosol)
   Genes: 1197906.5.peg.4970

6. L-Tyrosine Carboxy-Lyase (TYRCBOX), EC 4.1.1.25, 4.1.1.28
   H+ + L-tyrosine -> CO2 + tyraminium  (cytosol)
   Genes: g.25402.CDS.2624

7. Tyrosine Transaminase (TYRTA), EC 2.6.1.1, 2.6.1.5, 2.6.1.57
   2-Oxoglutarate + L-tyrosine <-> 3-(4-hydroxyphenyl)pyruvate + L-glutamate(1-)  (cytosol)
   Genes: 1197906.5.peg.4971

8. 4-Hydroxyphenylpyruvate:Oxygen Oxidoreductase (34HPPOR), EC 1.13.11.27
   3-(4-hydroxyphenyl)pyruvate + O2 -> CO2 + homogentisate  (cytosol)
   Genes: g.25402.CDS.3179 or g.25402.CDS.3179

9. Homogentisate:Oxygen 1, 2-Oxidoreductase (Decyclizing) (HGNTOR), EC 1.13.11.5
   homogentisate + O2 -> 4-maleylacetoacetate + H+  (cytosol)
   Genes: g.25402.CDS.3836

10. prephenate dehydrogenase (PPND), EC 1.3.1.12
   NAD+ + Prephenate -> 3-(4-hydroxyphenyl)pyruvate + CO2 + NADH  (cytosol)
   Genes: 1197906.5.peg.4970

11. PrephenateNADP+ oxidoreductase(decarboxylating) (PPND2), EC 1.3.1.13
   NADP+ + Prephenate -> 3-(4-hydroxyphenyl)pyruvate + CO2 + NADPH  (cytosol)
   Genes: g.25402.CDS.4532

Genes: g.25402.CDS.2826, g.25402.CDS.483, g.25402.CDS.2244, g.25402.CDS.2992, g.25402.CDS.3683, g.25402.CDS.3179, g.25402.CDS.2624, g.25402.CDS.225, g.25402.CDS.3836, 1197906.5.peg.4970, g.25402.CDS.4532, 1197906.5.peg.4971